Cardiolipin Biosynthesis CL(16:0/22:5(4Z,7Z,10Z,13Z,16Z)/16:1(9Z)/22:5(4Z,7Z,10Z,13Z,16Z)) (SMP0027351, PW028228)

Organism: Homo sapiens
Category: Metabolite Pathway / Metabolic

Summary:
Cardiolipin (CL) is an important component of the inner mitochondrial membrane where it constitutes about 20% of the total lipid composition. It is essential for the optimal function of numerous enzymes that are involved in mitochondrial energy metabolism. (Wikipedia) Cardiolipin biosynthesis occurs mainly in the mitochondria, but there also exists an alternative synthesis route for CDP-diacylglycerol that takes place in the endoplasmic reticulum. This second route may supplement this pathway. All membrane-localized enzymes are coloured dark green in the image. First, dihydroxyacetone phosphate (or glycerone phosphate) from glycolysis is used by the cytosolic enzyme glycerol-3-phosphate dehydrogenase [NAD(+)] to synthesize sn-glycerol 3-phosphate. Second, the mitochondrial outer membrane enzyme glycerol-3-phosphate acyltransferase esterifies an acyl-group to the sn-1 position of sn-glycerol 3-phosphate to form 1-acyl-sn-glycerol 3-phosphate (lysophosphatidic acid or LPA). Third, the enzyme 1-acyl-sn-glycerol-3-phosphate acyltransferase converts LPA into phosphatidic acid (PA or 1,2-diacyl-sn-glycerol 3-phosphate) by esterifying an acyl-group to the sn-2 position of the glycerol backbone. PA is then transferred to the inner mitochondrial membrane to continue cardiolipin synthesis. Fourth, magnesium-dependent phosphatidate cytidylyltransferase catalyzes the conversion of PA into CDP-diacylglycerol. Fifth, CDP-diacylglycerol--glycerol-3-phosphate 3-phosphatidyltransferase synthesizes phosphatidylglycerophosphate (PGP). Sixth, phosphatidylglycerophosphatase and protein-tyrosine phosphatase dephosphorylates PGP to form phosphatidylglycerol (PG). Last, cardiolipin synthase catalyzes the synthesis of cardiolipin by transferring a phosphatidyl group from a second CDP-diacylglycerol to PG. It requires a divalent metal cation cofactor.

Proteins:
Phosphatidate cytidylyltransferase 2 (CDS2, O95674); Cardiolipin synthase (CRLS1, Q9UJA2); CDP-diacylglycerol--glycerol-3-phosphate 3-phosphatidyltransferase, mitochondrial (PGS1, Q32NB8); Glycerol-3-phosphate acyltransferase 1, mitochondrial (GPAM, Q9HCL2); Glycerol-3-phosphate dehydrogenase [NAD(+)], cytoplasmic (GPD1, P21695); Phosphatidylglycerophosphatase and protein-tyrosine phosphatase 1 (PTPMT1, Q8WUK0); 1-acyl-sn-glycerol-3-phosphate acyltransferase epsilon (AGPAT5, Q9NUQ2)

Metabolites:
CDP-DG(16:0/22:5(4Z,7Z,10Z,13Z,16Z)); CDP-DG(16:1(9Z)/22:5(4Z,7Z,10Z,13Z,16Z)); CL(16:0/22:5(4Z,7Z,10Z,13Z,16Z)/16:1(9Z)/22:5(4Z,7Z,10Z,13Z,16Z)); Coenzyme A; Cytidine monophosphate; Cytidine triphosphate; Dihydroxyacetone phosphate; Glycerol 3-phosphate; Hydrogen Ion; LPA(16:0/0:0); NAD; NADH; Osbondoyl-CoA; PA(16:0/22:5(4Z,7Z,10Z,13Z,16Z)); PG(16:0/22:5(4Z,7Z,10Z,13Z,16Z)); PGP(16:0/22:5(4Z,7Z,10Z,13Z,16Z)); Palmityl-CoA; Phosphate; Pyrophosphate; Water

Reactions:
1. NADH + Dihydroxyacetone phosphate + Hydrogen Ion => NAD + Glycerol 3-phosphate; catalyst: Glycerol-3-phosphate dehydrogenase [NAD(+)], cytoplasmic (GPD1)
2. Palmityl-CoA + Glycerol 3-phosphate => Coenzyme A + LPA(16:0/0:0); catalyst: Glycerol-3-phosphate acyltransferase 1, mitochondrial (GPAM)
3. Osbondoyl-CoA + LPA(16:0/0:0) => Coenzyme A + PA(16:0/22:5(4Z,7Z,10Z,13Z,16Z)); catalyst: 1-acyl-sn-glycerol-3-phosphate acyltransferase epsilon (AGPAT5)
4. PA(16:0/22:5(4Z,7Z,10Z,13Z,16Z)) + Cytidine triphosphate => CDP-DG(16:0/22:5(4Z,7Z,10Z,13Z,16Z)) + Pyrophosphate; catalyst: Phosphatidate cytidylyltransferase 2 (CDS2); EC 2.7.7.41
5. CDP-DG(16:0/22:5(4Z,7Z,10Z,13Z,16Z)) + Glycerol 3-phosphate => Cytidine monophosphate + PGP(16:0/22:5(4Z,7Z,10Z,13Z,16Z)); catalyst: CDP-diacylglycerol--glycerol-3-phosphate 3-phosphatidyltransferase, mitochondrial (PGS1); EC 2.7.8.5
6. Water + PGP(16:0/22:5(4Z,7Z,10Z,13Z,16Z)) => PG(16:0/22:5(4Z,7Z,10Z,13Z,16Z)) + Phosphate; catalyst: Phosphatidylglycerophosphatase and protein-tyrosine phosphatase 1 (PTPMT1)
7. PG(16:0/22:5(4Z,7Z,10Z,13Z,16Z)) + CDP-DG(16:1(9Z)/22:5(4Z,7Z,10Z,13Z,16Z)) => Cytidine monophosphate + CL(16:0/22:5(4Z,7Z,10Z,13Z,16Z)/16:1(9Z)/22:5(4Z,7Z,10Z,13Z,16Z)); catalyst: Cardiolipin synthase (CRLS1)

Linked pathways:
Glycolysis via Dihydroxyacetone phosphate

References:
PMID 16678169, PMID 21173190, PMID 22409430, PMID 18238778, PMID 16460752, PMID 24549054, PMID 7772607, PMID 14702039, PMID 17974005